Carnitine shuttle (cytosolic) in Homo sapiens
Subsystem of blankName (kaist-sbml/BtaSBML2964), a genome-scale metabolic model of Homo sapiens. It holds 57 reactions and 3 genes.

1. Acetyl-CoA:carnitine O-acetyltransferase (MAR02591), EC 2.3.1.21
   CoA + O-acetylcarnitine <-> acetyl-CoA + L-carnitine  (cytosol)
   Genes: CPT1A or CPT1C or CPT1B
   Evidence: PMID 14598172, 2351134, 6361812, 8132483

2. MAR00159, EC 2.3.1.21
   butyryl-CoA + L-carnitine <-> CoA + O-butanoylcarnitine  (cytosol)
   Genes: CPT1A or CPT1C or CPT1B
   Evidence: PMID 12133002, 4475632, 5810070

3. MAR02594, EC 2.3.1.21
   CoA + O-propanoylcarnitine <-> L-carnitine + propanoyl-CoA  (cytosol)
   Genes: CPT1A or CPT1C or CPT1B
   Evidence: PMID 12133002, 4475632, 5810070

4. palmitoyl-CoA:L-carnitine O-palmitoyltransferase (MAR02599), EC 2.3.1.21
   CoA + malonyl-carnitin <-> L-carnitine + malonyl-CoA  (cytosol)
   Genes: CPT1A or CPT1C or CPT1B
   Evidence: PMID 1735445, 1988962, 2355017, 6361812, 7892212

5. MAR02602, EC 2.3.1.21
   CoA + dodecanoylcarnitine <-> lauroyl-CoA + L-carnitine  (cytosol)
   Genes: CPT1A or CPT1C or CPT1B

6. MAR02605, EC 2.3.1.21
   CoA + tridecanoylcarnitine <-> L-carnitine + tridecanoyl-CoA  (cytosol)
   Genes: CPT1A or CPT1C or CPT1B

7. MAR02608, EC 2.3.1.21
   CoA + tetradecanoylcarnitine <-> L-carnitine + myristoyl-CoA  (cytosol)
   Genes: CPT1A or CPT1C or CPT1B

8. MAR02611, EC 2.3.1.21
   (9E)-tetradecenoyl-CoA + L-carnitine <-> CoA + tetradecenoylcarnitine(5)  (cytosol)
   Genes: CPT1A or CPT1C or CPT1B

9. MAR02614, EC 2.3.1.21
   (7Z)-tetradecenoyl-CoA + L-carnitine <-> CoA + tetradecenoylcarnitine(7)  (cytosol)
   Genes: CPT1A or CPT1C or CPT1B

10. MAR02620, EC 2.3.1.21
   5-tetradecenoyl-CoA + L-carnitine <-> CoA + tetradecenoylcarnitine(9)  (cytosol)
   Genes: CPT1A or CPT1C or CPT1B

11. MAR02623, EC 2.3.1.21
   CoA + pentadecanoylcarnitine <-> L-carnitine + pentadecanoyl-CoA  (cytosol)
   Genes: CPT1A or CPT1C or CPT1B

12. palmitoyl-CoA:L-carnitine O-palmitoyltransferase (MAR02626), EC 2.3.1.21
   CoA + L-palmitoylcarnitine <-> L-carnitine + palmitoyl-CoA  (cytosol)
   Genes: CPT1A or CPT1C or CPT1B
   Evidence: PMID 1735445, 1988962, 2355017, 6361812, 7892212, 14517221, 9691089, 11790793, 14711372, 11356169, 9344464

13. MAR02633, EC 2.3.1.21
   7-hexadecenoyl-CoA + L-carnitine <-> CoA + hexadecenoylcarnitine(9)  (cytosol)
   Genes: CPT1A or CPT1C or CPT1B

14. palmitoyl-CoA:L-carnitine O-palmitoyltransferase (MAR02636), EC 2.3.1.21
   CoA + palmitoleoyl-carnitine <-> L-carnitine + palmitoleoyl-CoA  (cytosol)
   Genes: CPT1A or CPT1C or CPT1B
   Evidence: PMID 1735445, 1988962, 2355017, 6361812, 7892212

15. MAR02642, EC 2.3.1.21
   CoA + heptadecanoylcarnitine <-> heptadecanoyl-CoA + L-carnitine  (cytosol)
   Genes: CPT1A or CPT1C or CPT1B

16. MAR02648, EC 2.3.1.21
   (10Z)-heptadecenoyl-CoA + L-carnitine <-> CoA + heptadecenoylcarnitine(7)  (cytosol)
   Genes: CPT1A or CPT1C or CPT1B

17. MAR02651, EC 2.3.1.21
   9-heptadecenoyl-CoA + L-carnitine <-> CoA + heptadecenoylcarnitine(8)  (cytosol)
   Genes: CPT1A or CPT1C or CPT1B

18. MAR02654, EC 2.3.1.21
   CoA + stearoylcarnitine <-> L-carnitine + stearoyl-CoA  (cytosol)
   Genes: CPT1A or CPT1C or CPT1B

19. MAR02657, EC 2.3.1.21
   (13Z)-octadecenoyl-CoA + L-carnitine <-> CoA + octadecenoylcarnitine(5)  (cytosol)
   Genes: CPT1A or CPT1C or CPT1B

20. MAR02660, EC 2.3.1.21
   CoA + octadecenoylcarnitine(7) <-> cis-vaccenoyl-CoA + L-carnitine  (cytosol)
   Genes: CPT1A or CPT1C or CPT1B

21. MAR02663, EC 2.3.1.21
   CoA + L-oleoylcarnitine <-> L-carnitine + oleoyl-CoA  (cytosol)
   Genes: CPT1A or CPT1C or CPT1B
   Evidence: PMID 1735445, 1988962, 2355017, 6361812, 7892212

22. MAR02666, EC 2.3.1.21
   (9E)-octadecenoyl-CoA + L-carnitine <-> (9E)-octadecenoylcarnitine + CoA  (cytosol)
   Genes: CPT1A or CPT1C or CPT1B

23. MAR02669, EC 2.3.1.21
   (7Z)-octadecenoyl-CoA + L-carnitine <-> CoA + octadecenoylcarnitine(11)  (cytosol)
   Genes: CPT1A or CPT1C or CPT1B

24. MAR02672, EC 2.3.1.21
   (6Z,9Z)-octadecadienoyl-CoA + L-carnitine <-> (6Z,9Z)-octadecadienoylcarnitine + CoA  (cytosol)
   Genes: CPT1A or CPT1C or CPT1B

25. MAR02675, EC 2.3.1.21
   CoA + nonadecanoylcarnitine <-> L-carnitine + nonadecanoyl-CoA  (cytosol)
   Genes: CPT1A or CPT1C or CPT1B

26. MAR02678, EC 2.3.1.21
   CoA + eicosanoylcarnitine <-> eicosanoyl-CoA + L-carnitine  (cytosol)
   Genes: CPT1A or CPT1C or CPT1B

27. MAR02681, EC 2.3.1.21
   (13Z)-eicosenoyl-CoA + L-carnitine <-> CoA + eicosenoylcarnitine(7)  (cytosol)
   Genes: CPT1A or CPT1C or CPT1B

28. MAR02684, EC 2.3.1.21
   (11Z)-eicosenoyl-CoA + L-carnitine <-> CoA + eicosenoylcarnitine(9)  (cytosol)
   Genes: CPT1A or CPT1C or CPT1B

29. MAR02687, EC 2.3.1.21
   9-eicosenoyl-CoA + L-carnitine <-> CoA + eicosenoylcarnitine(11)  (cytosol)
   Genes: CPT1A or CPT1C or CPT1B

30. MAR02690, EC 2.3.1.21
   (8Z,11Z)-eicosadienoyl-CoA + L-carnitine <-> (8Z,11Z)-eicosadienoylcarnitine + CoA  (cytosol)
   Genes: CPT1A or CPT1C or CPT1B

31. MAR02693, EC 2.3.1.21
   (5Z,8Z,11Z)-eicosatrienoyl-CoA + L-carnitine <-> (5Z,8Z,11Z)-eicosatrienoylcarnitine + CoA  (cytosol)
   Genes: CPT1A or CPT1C or CPT1B

32. MAR02699, EC 2.3.1.21
   CoA + heneicosanoylcarnitine <-> heneicosanoyl-CoA + L-carnitine  (cytosol)
   Genes: CPT1A or CPT1C or CPT1B

33. MAR02702, EC 2.3.1.21
   CoA + docosanoylcarnitine <-> docosanoyl-CoA + L-carnitine  (cytosol)
   Genes: CPT1A or CPT1C or CPT1B

34. MAR02705, EC 2.3.1.21
   (13Z)-docosenoyl-CoA + L-carnitine <-> CoA + docosenoylcarnitine  (cytosol)
   Genes: CPT1A or CPT1C or CPT1B

35. MAR02708, EC 2.3.1.21
   (11Z)-docosenoyl-CoA + L-carnitine <-> CoA + docosenoylcarnitine(11)  (cytosol)
   Genes: CPT1A or CPT1C or CPT1B

36. MAR02711, EC 2.3.1.21
   CoA + octadecatrienoylcarnitine <-> L-carnitine + linolenoyl-CoA  (cytosol)
   Genes: CPT1A or CPT1C or CPT1B

37. MAR02714, EC 2.3.1.21
   (6Z,9Z,12Z,15Z)-octadecatetraenoyl-CoA + L-carnitine <-> (6Z,9Z,12Z,15Z)-octadecatetraenoylcarnitine + CoA  (cytosol)
   Genes: CPT1A or CPT1C or CPT1B

38. MAR02717, EC 2.3.1.21
   (8Z,11Z,14Z,17Z)-eicosatetraenoyl-CoA + L-carnitine <-> (8Z,11Z,14Z,17Z)-eicosatetraenoylcarnitine + CoA  (cytosol)
   Genes: CPT1A or CPT1C or CPT1B

39. MAR02720, EC 2.3.1.21
   (5Z,8Z,11Z,14Z,17Z)-eicosapentaenoyl-CoA + L-carnitine <-> (5Z,8Z,11Z,14Z,17Z)-eicosapentaenoylcarnitine + CoA  (cytosol)
   Genes: CPT1A or CPT1C or CPT1B

40. MAR02726, EC 2.3.1.21
   (7Z,10Z,13Z,16Z,19Z)-docosapentaenoyl-CoA + L-carnitine <-> (7Z,10Z,13Z,16Z,19Z)-docosapentaenoylcarnitine + CoA  (cytosol)
   Genes: CPT1A or CPT1C or CPT1B

41. MAR02730, EC 2.3.1.21
   (4Z,7Z,10Z,13Z,16Z,19Z)-docosahexaenoyl-CoA + L-carnitine <-> CoA + docosahexaenoylcarnitine  (cytosol)
   Genes: CPT1A or CPT1C or CPT1B

42. MAR02733, EC 2.3.1.21
   (11Z,14Z,17Z)-eicosatrienoyl-CoA + L-carnitine <-> (11Z,14Z,17Z)-eicosatrienoylcarnitine + CoA  (cytosol)
   Genes: CPT1A or CPT1C or CPT1B

43. MAR02736, EC 2.3.1.21
   13,16,19-docosatrienoyl-CoA + L-carnitine <-> 13,16,19-docosatrienoylcarnitine + CoA  (cytosol)
   Genes: CPT1A or CPT1C or CPT1B

44. MAR02739, EC 2.3.1.21
   10,13,16,19-docosatetraenoyl-CoA + L-carnitine <-> 10,13,16,19-docosatetraenoylcarnitine + CoA  (cytosol)
   Genes: CPT1A or CPT1C or CPT1B

45. palmitoyl-CoA:L-carnitine O-palmitoyltransferase (MAR02742), EC 2.3.1.21
   CoA + linoleic-carnitine <-> L-carnitine + linoleoyl-CoA  (cytosol)
   Genes: CPT1A or CPT1C or CPT1B
   Evidence: PMID 1735445, 1988962, 2355017, 6361812, 7892212

46. MAR02746, EC 2.3.1.21
   CoA + gamma-linolenoylcarnitine <-> gamma-linolenoyl-CoA + L-carnitine  (cytosol)
   Genes: CPT1A or CPT1C or CPT1B

47. MAR02752, EC 2.3.1.21
   CoA + eicosatrienoylcarnitine <-> dihomo-gamma-linolenoyl-CoA + L-carnitine  (cytosol)
   Genes: CPT1A or CPT1C or CPT1B

48. palmitoyl-CoA:L-carnitine O-palmitoyltransferase (MAR02755), EC 2.3.1.21
   arachidonyl-carnitine + CoA <-> arachidonyl-CoA + L-carnitine  (cytosol)
   Genes: CPT1A or CPT1C or CPT1B
   Evidence: PMID 1735445, 1988962, 2355017, 6361812, 7892212

49. MAR02759, EC 2.3.1.21
   (7Z,10Z,13Z,16Z)-docosatetraenoyl-CoA + L-carnitine <-> CoA + ocosatetraenoylcarnitine  (cytosol)
   Genes: CPT1A or CPT1C or CPT1B

50. MAR02762, EC 2.3.1.21
   (4Z,7Z,10Z,13Z,16Z)-docosapentaenoyl-CoA + L-carnitine <-> (4Z,7Z,10Z,13Z,16Z)-docosapentaenoylcarnitine + CoA  (cytosol)
   Genes: CPT1A or CPT1C or CPT1B

51. MAR02768, EC 2.3.1.21
   (11Z,14Z)-eicosadienoyl-CoA + L-carnitine <-> CoA + eicosadienoylcarnitine  (cytosol)
   Genes: CPT1A or CPT1C or CPT1B

52. MAR02771, EC 2.3.1.21
   (13Z,16Z)-docosadienoyl-CoA + L-carnitine <-> (13Z,16Z)-docosadienoylcarnitine + CoA + H+  (cytosol)
   Genes: CPT1A or CPT1C or CPT1B

53. MAR02774, EC 2.3.1.21
   10,13,16-docosatrienoyl-CoA + L-carnitine <-> 10,13,16-docosatrienoylcarnitine + CoA  (cytosol)
   Genes: CPT1A or CPT1C or CPT1B

54. MAR02877, EC 2.3.1.21
   12,15,18,21-tetracosatetraenoyl-CoA + L-carnitine <-> 12,15,18,21-tetracosatetraenoylcarnitine + CoA  (cytosol)
   Genes: CPT1A or CPT1C or CPT1B

55. Octanoyl-CoA:L-carnitine O-octanoyltransferase (MAR03032), EC 2.3.1.21
   CoA + L-octanoylcarnitine <-> L-carnitine + octanoyl-CoA  (cytosol)
   Genes: CPT1A or CPT1C or CPT1B
   Evidence: PMID 1735445, 1988962, 2355017, 6361812, 7892212

56. MAR03521
   4(R),8-dimethyl-nonanoyl-CoA + L-carnitine <-> 4,8-dimethylnonanoylcarnitine + CoA  (cytosol)

57. MAR08419
   2(S),6-dimethyl-heptanoyl-CoA + L-carnitine <-> 2,6-dimethylheptanoyl-carnitine + CoA  (cytosol)

Genes: CPT1A, CPT1C, CPT1B